One subsystem of AGORA2 Campylobacter jejuni subsp jejuni S3, a genome-scale metabolic model of Campylobacter jejuni subsp jejuni S3, version 2.01: 19 reactions and 20 genes.

reaction | equation | compartment | EC | gene rule | PMID
Methyltransferase | 5 Methyltetrahydropteroyltri L glutamate + S-Adenosyl-L-homocysteine + H+ ⇌ S-Adenosyl-L-methionine + Tetrahydropteroyltri L glutamate | cytosol | 2.1.1.- | WP_002860435.1 or CJS3_RS06130 | -
S-adenosyl-L-methionine:S-adenosyl-L-methionine 3-amino-3-carboxypropyltransferase | 3 S-Adenosyl-L-methionine ⇌ 3 5-Methylthioadenosine + 4 H+ + Nicotianamine | cytosol | - | CJS3_RS04700 | -
homoserine O-trans-acetylase | Acetyl-CoA + L-homoserine ⇌ O-Acetyl-L-homoserine + CoA | cytosol | 2.3.1.31 | 718271.4.1792.peg | -
O-Acetyl-L-homoserine acetate-lyase | O-Acetyl-L-homoserine + Reduced thioredoxin + thiosulfate(2-) ⇌ Acetate + H+ + L-homocysteine + Sulfite + Oxidized thioredoxin | cytosol | 2.5.1.49 | CJS3_RS08940 | -
cysteine synthase (Thiosulfate) | O-Acetyl-L-serine + Reduced thioredoxin + thiosulfate(2-) ⇌ Acetate + L-cysteine + H+ + Sulfite + Oxidized thioredoxin | cytosol | 2.5.1.47 | CJS3_RS04700 | -
Cysteine Desulfhydrase | L-cysteine + H2O → Hydrogen sulfide + Ammonium + Pyruvate | cytosol | 4.4.1.1 | CJS3_RS07315 or WP_011049971.1 | -
cysteine synthase | O-Acetyl-L-serine + Hydrogen sulfide → Acetate + L-cysteine + H+ | cytosol | 2.5.1.47 | 718271.4.947_5.peg | -
O-succinylhomoserine lyase (H2S), irreversible | Hydrogen sulfide + O-Succinyl-L-homoserine → H+ + L-homocysteine + Succinate | cytosol | 4.2.99.9 | CJS3_RS08940 | -
Cystathionine Beta-Synthase | L-homocysteine + L-serine → L-cystathionine + H2O | cytosol | 4.2.1.22 | 718271.4.947_5.peg | -
5 methyltetrahydropteroyltriglutamate homocysteine S methyltransferase | 5 Methyltetrahydropteroyltri L glutamate + L-homocysteine → L-methionine + Tetrahydropteroyltri L glutamate | cytosol | 2.1.1.14 | 718271.4.1236_18.peg | -
Methionine Adenosyltransferase | ATP + H2O + L-methionine → S-Adenosyl-L-methionine + phosphate + Diphosphate | cytosol | 2.5.1.6 | CJS3_RS05640 | -
L-methionine-S-oxide reductase, reversible | L-Methionine Sulfoxide + Reduced thioredoxin ⇌ H2O + L-methionine + Oxidized thioredoxin | cytosol | 1.8.4.13, 1.8.4.14 | CJS3_RS03135 | -
3-Mercaptopyruvate:Cyanide Sulfurtransferase | 3-mercaptopyruvate + Sulfite → Pyruvate + thiosulfate(2-) | cytosol | 2.8.1.2 | WP_002867522.1 or CJS3_RS08715 | -
3-Mercaptolactate:NAD+ Oxidoreductase | 3-Mercaptolactate + NAD+ ⇌ H+ + 3-mercaptopyruvate + NADH | cytosol | 1.1.1.27 | WP_011049893.1 or CJS3_RS05960 | -
3-Mercaptopyruvate Sulfurtransferase | hydrogen cyanide + 3-mercaptopyruvate → H+ + Pyruvate + thiocyanate | cytosol | 2.8.1.2 | WP_002867522.1 or CJS3_RS08715 | -
S-ribosylhomocysteine cleavage enzyme | S-Ribosyl-L-homocysteine → 4,5-dihydroxy-2,3-pentanedione + L-homocysteine | cytosol | 4.4.1.21 | CJS3_RS06115 or WP_002860433.1 | -
Serine acetyltransferase (EC 2.3.1.30) | Acetyl-CoA + L-serine → O-Acetyl-L-serine + CoA | cytosol | 2.3.1.30 | 718271.4.808_1.peg | -
Sulfate reductase | 2 Ferrocytochrome C + 2 H+ + sulfate → 2 Ferricytochrome c + H2O + Sulfite | cytosol | 1.8.2.1 | WP_002867777.1 | -
L-Serine Ammonia-Lyase Ec:4.3.1.17 | L-serine → Ammonium + Pyruvate | cytosol | 4.3.1.17 | CJS3_RS08405 and CJS3_RS08405 | -

Genes: WP_002860435.1, CJS3_RS06130, CJS3_RS08940, CJS3_RS04700, CJS3_RS07315, WP_011049971.1, 718271.4.947_5.peg, WP_002867522.1, CJS3_RS08715, 718271.4.1792.peg, WP_011049893.1, CJS3_RS05960, CJS3_RS05640, CJS3_RS03135, 718271.4.1236_18.peg, CJS3_RS06115, WP_002860433.1, 718271.4.808_1.peg, WP_002867777.1, CJS3_RS08405

Subsystem: Methionine and cysteine metabolism